model_spneumoniaeR6 (BioSystemsUM/biomeneco): Terpenoid backbone biosynthesis
Organism: an organism or community that the file does not name
10 reactions and 8 genes.

1. 2Acetyl-CoA=>CoA+Acetoacetyl-CoA, EC 2.3.1.9
   2 Acetyl-CoA => CoA + Acetoacetyl-CoA  (inlasmic)

2. Acetyl-CoA+H2O+Acetoacetyl-CoA=>(S)-3-Hydroxy-3-methylglutaryl-CoA+CoA, EC 2.3.3.10
   H2O + Acetyl-CoA + Acetoacetyl-CoA => (S)-3-Hydroxy-3-methylglutaryl-CoA + CoA  (inlasmic)
   Genes: mvaS [spr1571]

3. (S)-3-Hydroxy-3-methylglutaryl-CoA+2NADH+2H+=>(R)-Mevalonate+CoA+2NAD+, EC 1.1.1.88
   2 NADH + (S)-3-Hydroxy-3-methylglutaryl-CoA + 2 H+ => CoA + (R)-Mevalonate + 2 NAD+  (inlasmic)
   Genes: mvaA [spr1570]

4. ATP+(R)-Mevalonate=>ADP+(R)-5-Phosphomevalonate, EC 2.7.1.36
   (R)-Mevalonate + ATP => (R)-5-Phosphomevalonate + ADP  (inlasmic)
   Genes: mvk [spr0338]

5. ATP+(R)-5-Phosphomevalonate=>ADP+(R)-5-Diphosphomevalonate, EC 2.7.4.2
   (R)-5-Phosphomevalonate + ATP => (R)-5-Diphosphomevalonate + ADP  (inlasmic)
   Genes: mvaK2 [spr0340]

6. ATP+(R)-5-Diphosphomevalonate=>ADP+Orthophosphate+Isopentenyldiphosphate+CO2, EC 4.1.1.33
   (R)-5-Diphosphomevalonate + ATP => Orthophosphate + ADP + CO2 + Isopentenyl diphosphate  (inlasmic)
   Genes: mvd1 [spr0339]

7. trans,trans-Farnesyldiphosphate+8Isopentenyldiphosphate=>di-trans,poly-cis-Undecaprenyldiphosphate+8Diphosphate, EC 2.5.1.31
   trans,trans-Farnesyl diphosphate + 8 Isopentenyl diphosphate => di-trans,poly-cis-Undecaprenyl diphosphate + 8 Diphosphate  (inlasmic)
   Genes: uppS [spr0240]

8. Isopentenyldiphosphate=>Dimethylallyldiphosphate, EC 5.3.3.2
   Isopentenyl diphosphate => Dimethylallyl diphosphate  (inlasmic)
   Genes: fni [spr0341]

9. Dimethylallyldiphosphate+Isopentenyldiphosphate=>Diphosphate+Geranyldiphosphate, EC 2.5.1.1
   Dimethylallyl diphosphate + Isopentenyl diphosphate => Geranyl diphosphate + Diphosphate  (inlasmic)
   Genes: ispA [spr1087]

10. Geranyldiphosphate+Isopentenyldiphosphate=>Diphosphate+trans,trans-Farnesyldiphosphate, EC 2.5.1.10
   Geranyl diphosphate + Isopentenyl diphosphate => trans,trans-Farnesyl diphosphate + Diphosphate  (inlasmic)
   Genes: ispA [spr1087]

Genes: mvk, mvaA, uppS, mvaK2, fni, ispA, mvd1, mvaS